# Microbial metabolism in diverse environments - Pseudoalteromonas sp. Xi13
KEGG pathway pxsi01120
Organism: Pseudoalteromonas sp. Xi13 (Prokaryotes > Bacteria > other Gammaproteobacteria > Pseudoalteromonas)
Derived from the reference map by orthology, which does not show that the pathway is active here.
Only part of this genome's gene assignments is listed here.
Class: Pathway map

[Pentose phosphate pathway, oxidative phase, glucose-6P => ribulose-5P (module M00006, complete in this genome)]
Step 1: beta-D-Glucose 6-phosphate <=> D-Glucono-1,5-lactone 6-phosphate. beta-D-Glucose 6-phosphate + NADP+ <=> D-Glucono-1,5-lactone 6-phosphate + NADPH + H+ (R02736, EC 1.1.1.363, 1.1.1.49). Catalysed by glucose-6-phosphate 1-dehydrogenase: zwf (EJ103_10385). Alternatively: beta-D-Glucose 6-phosphate + NAD+ <=> D-Glucono-1,5-lactone 6-phosphate + NADH + H+ (R10907, EC 1.1.1.363). Catalysed by glucose-6-phosphate 1-dehydrogenase: zwf.
Step 2: D-Glucono-1,5-lactone 6-phosphate <=> 6-Phospho-D-gluconate. D-Glucono-1,5-lactone 6-phosphate + H2O <=> 6-Phospho-D-gluconate (R02035, EC 3.1.1.31). Catalysed by 6-phosphogluconolactonase: pgl (EJ103_10380).
Step 3: 6-Phospho-D-gluconate <=> D-Ribulose 5-phosphate. 6-Phospho-D-gluconate + NADP+ <=> D-Ribulose 5-phosphate + CO2 + NADPH + H+ (R01528, EC 1.1.1.44). Catalysed by 6-phosphogluconate dehydrogenase: gndA (EJ103_07735). Alternatively: 6-Phospho-D-gluconate + NAD+ <=> D-Ribulose 5-phosphate + CO2 + NADH + H+ (R10221, EC 1.1.1.343). Catalysed by 6-phosphogluconate dehydrogenase: gndA.

[Pentose phosphate pathway, non-oxidative phase, fructose-6P => ribose-5P (module M00007, complete in this genome)]
Step 1: D-Fructose 6-phosphate + D-Glyceraldehyde 3-phosphate <=> D-Erythrose 4-phosphate + D-Xylulose 5-phosphate (R01067, EC 2.2.1.1). Catalysed by transketolase: tkt (EJ103_12750).
Step 2: D-Erythrose 4-phosphate + D-Fructose 6-phosphate <=> Sedoheptulose 7-phosphate + D-Glyceraldehyde 3-phosphate. Sedoheptulose 7-phosphate + D-Glyceraldehyde 3-phosphate <=> D-Erythrose 4-phosphate + D-Fructose 6-phosphate (R08575, EC 2.2.1.2). Catalysed by transaldolase: tal (EJ103_02910).
Step 3: Sedoheptulose 7-phosphate + D-Glyceraldehyde 3-phosphate <=> D-Ribose 5-phosphate + D-Xylulose 5-phosphate (R01641, EC 2.2.1.1). Catalysed by transketolase: tkt.
Step 4: D-Xylulose 5-phosphate <=> D-Ribulose 5-phosphate. Reaction R01529.
Step 5: D-Ribulose 5-phosphate <=> D-Ribose 5-phosphate. D-Ribose 5-phosphate <=> D-Ribulose 5-phosphate (R01056, EC 5.3.1.6). Catalysed by ribose 5-phosphate isomerase A: rpiA (EJ103_12770).

[Assimilatory sulfate reduction, sulfate => H2S (module M00176, complete in this genome)]
Step 1: Sulfate <=> Adenylyl sulfate. ATP + Sulfate <=> Diphosphate + Adenylyl sulfate (R00529, EC 2.7.7.4). Catalysed by sulfate adenylyltransferase subunit 1: cysN (EJ103_01255), cysN (EJ103_02270); sulfate adenylyltransferase subunit 2: cysD (EJ103_01260), cysD (EJ103_02260).
Step 2: Adenylyl sulfate <=> 3'-Phosphoadenylyl sulfate. ATP + Adenylyl sulfate <=> ADP + 3'-Phosphoadenylyl sulfate (R00509, EC 2.7.1.25). Catalysed by adenylylsulfate kinase: cysC (EJ103_01245), cysC (EJ103_02280).
Step 3: 3'-Phosphoadenylyl sulfate <=> Sulfite. Reaction R02021.
Step 4: Sulfite <=> Hydrogen sulfide. Hydrogen sulfide + 3 NADP+ + 3 H2O <=> Sulfite + 3 NADPH + 3 H+ (R00858, EC 1.8.1.2). Catalysed by sulfite reductase (NADPH) hemoprotein beta-component: cysI (EJ103_00915).

[Phosphate acetyltransferase-acetate kinase pathway, acetyl-CoA => acetate (module M00579, complete in this genome)]
Step 1: Acetyl-CoA <=> Acetyl phosphate. Acetyl-CoA + Orthophosphate <=> CoA + Acetyl phosphate (R00230, EC 2.3.1.8). Catalysed by phosphate acetyltransferase: EJ103_07100.
Step 2: Acetyl phosphate <=> Acetate. ATP + Acetate <=> ADP + Acetyl phosphate (R00315, EC 2.7.2.1). Catalysed by acetate kinase: EJ103_07105.

[Semi-phosphorylative Entner-Doudoroff pathway, gluconate => glycerate-3P (module M00308, partly present)]
Step 1: D-Gluconic acid <=> 2-Dehydro-3-deoxy-D-gluconate. Reaction R01538.
Step 2: 2-Dehydro-3-deoxy-D-gluconate <=> 2-Dehydro-3-deoxy-6-phospho-D-gluconate. ATP + 2-Dehydro-3-deoxy-D-gluconate <=> ADP + 2-Dehydro-3-deoxy-6-phospho-D-gluconate (R01541, EC 2.7.1.45). Catalysed by 2-dehydro-3-deoxygluconokinase: EJ103_10660.
Step 3: 2-Dehydro-3-deoxy-6-phospho-D-gluconate <=> D-Glyceraldehyde 3-phosphate + Pyruvate. Reaction R05605.
Step 4: D-Glyceraldehyde 3-phosphate <=> 3-Phospho-D-glyceroyl phosphate. D-Glyceraldehyde 3-phosphate + Orthophosphate + NAD+ <=> 3-Phospho-D-glyceroyl phosphate + NADH + H+ (R01061, EC 1.2.1.12). Catalysed by glyceraldehyde 3-phosphate dehydrogenase (phosphorylating): gap (EJ103_07250).
Step 5: 3-Phospho-D-glyceroyl phosphate <=> 3-Phospho-D-glycerate. ATP + 3-Phospho-D-glycerate <=> ADP + 3-Phospho-D-glyceroyl phosphate (R01512, EC 2.7.2.3). Catalysed by phosphoglycerate kinase: pgk (EJ103_13135).

[Further reactions]
* Acetyl-CoA <=> Malonyl-CoA. ATP + Acetyl-CoA + HCO3- <=> ADP + Orthophosphate + Malonyl-CoA (R00742, EC 6.4.1.2). Catalysed by acetyl-CoA carboxylase, biotin carboxylase subunit: accC (EJ103_14930); acetyl-CoA carboxylase carboxyl transferase subunit beta: EJ103_11460.
* 3-Hydroxypropionyl-CoA <=> Propenoyl-CoA. 3-Hydroxypropionyl-CoA <=> Propenoyl-CoA + H2O (R03045, EC 4.2.1.17). Catalysed by 3-hydroxyacyl-CoA dehydrogenase / enoyl-CoA hydratase / 3-hydroxybutyryl-CoA epimerase: fadJ (EJ103_05110); 3-hydroxyacyl-CoA dehydrogenase / enoyl-CoA hydratase / 3-hydroxybutyryl-CoA epimerase / enoyl-CoA isomerase: fadB (EJ103_00060).
* Succinate <=> Fumarate. Quinone + Succinate <=> Hydroquinone + Fumarate (R02164, EC 1.3.5.1). Catalysed by succinate dehydrogenase iron-sulfur subunit: EJ103_08740; succinate dehydrogenase cytochrome b subunit: sdhC (EJ103_08755); succinate dehydrogenase membrane anchor subunit: sdhD (EJ103_08750).
* Crotonoyl-CoA <=> (S)-3-Hydroxybutanoyl-CoA. (S)-3-Hydroxybutanoyl-CoA <=> Crotonoyl-CoA + H2O (R03026, EC 4.2.1.17). Catalysed by 3-hydroxyacyl-CoA dehydrogenase / enoyl-CoA hydratase / 3-hydroxybutyryl-CoA epimerase: fadJ; 3-hydroxyacyl-CoA dehydrogenase / enoyl-CoA hydratase / 3-hydroxybutyryl-CoA epimerase / enoyl-CoA isomerase: fadB.
* (S)-3-Hydroxybutanoyl-CoA <=> Acetoacetyl-CoA. (S)-3-Hydroxybutanoyl-CoA + NAD+ <=> Acetoacetyl-CoA + NADH + H+ (R01975, EC 1.1.1.35). Catalysed by 3-hydroxyacyl-CoA dehydrogenase / enoyl-CoA hydratase / 3-hydroxybutyryl-CoA epimerase: fadJ; 3-hydroxyacyl-CoA dehydrogenase / enoyl-CoA hydratase / 3-hydroxybutyryl-CoA epimerase / enoyl-CoA isomerase: fadB.
* Acetoacetyl-CoA <=> Acetyl-CoA. 2 Acetyl-CoA <=> CoA + Acetoacetyl-CoA (R00238, EC 2.3.1.16). Catalysed by acetyl-CoA acyltransferase: fadA (EJ103_00055), fadI (EJ103_05105).
* Succinate <=> Succinyl-CoA. ATP + Succinate + CoA <=> ADP + Orthophosphate + Succinyl-CoA (R00405, EC 6.2.1.5). Catalysed by succinyl-CoA synthetase alpha subunit: sucD (EJ103_08720).
* Isocitrate <=> cis-Aconitate. Isocitrate <=> cis-Aconitate + H2O (R01900, EC 4.2.1.3). Catalysed by aconitate hydratase 2 / 2-methylisocitrate dehydratase: acnB (EJ103_01060); aconitate hydratase A / 2-methylisocitrate dehydratase: acnA (EJ103_00930).
* cis-Aconitate <=> Citrate. Citrate <=> cis-Aconitate + H2O (R01325, EC 4.2.1.3). Catalysed by aconitate hydratase 2 / 2-methylisocitrate dehydratase: acnB; aconitate hydratase A / 2-methylisocitrate dehydratase: acnA.
* Glycine <=> L-Serine. 5,10-Methylenetetrahydrofolate + Glycine + H2O <=> Tetrahydrofolate + L-Serine (R00945, EC 2.1.2.1). Catalysed by glycine hydroxymethyltransferase: EJ103_03685.
* alpha-D-Glucose 6-phosphate <=> beta-D-Glucose 6-phosphate (R02739, EC 5.1.3.15). Catalysed by glucose-6-phosphate 1-epimerase: EJ103_16225.
* trans-Cinnamate <=> cis-3-(3-Carboxyethenyl)-3,5-cyclohexadiene-1,2-diol. trans-Cinnamate + Oxygen + NADH + H+ <=> cis-3-(3-Carboxyethenyl)-3,5-cyclohexadiene-1,2-diol + NAD+ (R06783, EC 1.14.12.19). Catalysed by 3-phenylpropionate/trans-cinnamate dioxygenase ferredoxin reductase component: EJ103_09330.
* 5-Carboxy-2-pentenoyl-CoA <=> (3S)-3-Hydroxyadipyl-CoA. 5-Carboxy-2-pentenoyl-CoA + H2O <=> (3S)-3-Hydroxyadipyl-CoA (R06942, EC 4.2.1.17). Catalysed by 3-hydroxyacyl-CoA dehydrogenase / enoyl-CoA hydratase / 3-hydroxybutyryl-CoA epimerase: fadJ; 3-hydroxyacyl-CoA dehydrogenase / enoyl-CoA hydratase / 3-hydroxybutyryl-CoA epimerase / enoyl-CoA isomerase: fadB.
* (3S)-3-Hydroxyadipyl-CoA <=> 3-Oxoadipyl-CoA. (3S)-3-Hydroxyadipyl-CoA + NAD+ <=> 3-Oxoadipyl-CoA + NADH + H+ (R06941, EC 1.1.1.35). Catalysed by 3-hydroxyacyl-CoA dehydrogenase / enoyl-CoA hydratase / 3-hydroxybutyryl-CoA epimerase: fadJ; 3-hydroxyacyl-CoA dehydrogenase / enoyl-CoA hydratase / 3-hydroxybutyryl-CoA epimerase / enoyl-CoA isomerase: fadB.
* 3-Oxoadipyl-CoA <=> Succinyl-CoA. Succinyl-CoA + Acetyl-CoA <=> CoA + 3-Oxoadipyl-CoA (R00829, EC 2.3.1.16). Catalysed by acetyl-CoA acyltransferase: fadA, fadI.
* Acetate <=> Acetyl-CoA. ATP + Acetate + CoA <=> AMP + Diphosphate + Acetyl-CoA (R00235, EC 6.2.1.1). Catalysed by acetyl-CoA synthetase: acs (EJ103_12615).
* 10-Formyltetrahydrofolate <=> 5,10-Methenyltetrahydrofolate. 5,10-Methenyltetrahydrofolate + H2O <=> 10-Formyltetrahydrofolate + H+ (R01655, EC 3.5.4.9). Catalysed by methylenetetrahydrofolate dehydrogenase (NADP+) / methenyltetrahydrofolate cyclohydrolase: folD (EJ103_11405).
* 5,10-Methenyltetrahydrofolate <=> 5,10-Methylenetetrahydrofolate. 5,10-Methylenetetrahydrofolate + NADP+ <=> 5,10-Methenyltetrahydrofolate + NADPH (R01220, EC 1.5.1.5). Catalysed by methylenetetrahydrofolate dehydrogenase (NADP+) / methenyltetrahydrofolate cyclohydrolase: folD.
* Nitrite <=> Ammonia. Ammonia + 3 NAD+ + 2 H2O <=> Nitrite + 3 NADH + 3 H+ (R00787, EC 1.7.1.15). Catalysed by nitrite reductase (NADH) small subunit: nirD (EJ103_09400).
* 2-Methylcitrate <=> 2-Methyl-trans-aconitate. 2-Methylcitrate <=> 2-Methyl-trans-aconitate + H2O (R11263, EC 4.2.1.117). Catalysed by 2-methylcitrate dehydratase (2-methyl-trans-aconitate forming): acnD (EJ103_06885).
* 2-Methyl-trans-aconitate <=> (Z)-But-2-ene-1,2,3-tricarboxylate (R11264, EC 5.3.3.-). Catalysed by 2-methylaconitate isomerase: prpF (EJ103_06890).
* (Z)-But-2-ene-1,2,3-tricarboxylate <=> (2S,3R)-3-Hydroxybutane-1,2,3-tricarboxylate. (2S,3R)-3-Hydroxybutane-1,2,3-tricarboxylate <=> (Z)-But-2-ene-1,2,3-tricarboxylate + H2O (R04425, EC 4.2.1.99). Catalysed by aconitate hydratase 2 / 2-methylisocitrate dehydratase: acnB; aconitate hydratase A / 2-methylisocitrate dehydratase: acnA.
* Acetaldehyde <=> Acetate. Acetaldehyde + NADP+ + H2O <=> Acetate + NADPH + H+ (R00711, EC 1.2.1.-). Catalysed by aldehyde dehydrogenase: EJ103_18510.
* Fumarate + Acetoacetate <=> 4-Fumarylacetoacetate. Acetoacetate + Fumarate <=> 4-Fumarylacetoacetate + H2O (R01364, EC 3.7.1.2). Catalysed by fumarylacetoacetase: fahA (EJ103_11890).
* Pyruvate <=> Phosphoenolpyruvate. ATP + Pyruvate <=> ADP + Phosphoenolpyruvate (R00200, EC 2.7.1.40). Catalysed by pyruvate kinase: pyk (EJ103_07730).
* Pyruvate <=> Acetyl-CoA. Pyruvate + CoA + NAD+ <=> Acetyl-CoA + CO2 + NADH + H+ (R00209, EC 1.2.1.104). Catalysed by pyruvate dehydrogenase E1 component: aceE (EJ103_14305); pyruvate dehydrogenase E2 component (dihydrolipoyllysine-residue acetyltransferase): EJ103_14300.
* 2-Oxoglutarate <=> Succinyl-CoA. 2-Oxoglutarate + CoA + NAD+ <=> Succinyl-CoA + CO2 + NADH + H+ (R08549, EC 1.2.1.105). Catalysed by 2-oxoglutarate dehydrogenase E2 component (dihydrolipoamide succinyltransferase): odhB (EJ103_08730).
* (S)-4-Amino-5-oxopentanoate <=> 5-Aminolevulinate. 5-Aminolevulinate <=> (S)-4-Amino-5-oxopentanoate (R02272, EC 5.4.3.8). Catalysed by glutamate-1-semialdehyde 2,1-aminomutase: hemL (EJ103_04245).
* 5-Aminolevulinate <=> Porphobilinogen. 2 5-Aminolevulinate <=> Porphobilinogen + 2 H2O (R00036, EC 4.2.1.24). Catalysed by porphobilinogen synthase: hemB (EJ103_16070).
* Uroporphyrinogen III <=> Precorrin 2. 2 S-Adenosyl-L-methionine + Uroporphyrinogen III <=> 2 S-Adenosyl-L-homocysteine + Precorrin 2 (R03194, EC 2.1.1.107). Catalysed by uroporphyrin-III C-methyltransferase / precorrin-2 dehydrogenase / sirohydrochlorin ferrochelatase: cobA (EJ103_01265), cobA (EJ103_09405).
* Precorrin 2 <=> Sirohydrochlorin. Precorrin 2 + NAD+ <=> Sirohydrochlorin + NADH + H+ (R03947, EC 1.3.1.76). Catalysed by uroporphyrin-III C-methyltransferase / precorrin-2 dehydrogenase / sirohydrochlorin ferrochelatase: cobA.
* 3-Phospho-D-glycerate <=> 3-Phosphonooxypyruvate. 3-Phospho-D-glycerate + NAD+ <=> 3-Phosphonooxypyruvate + NADH + H+ (R01513, EC 1.1.1.95). Catalysed by D-3-phosphoglycerate dehydrogenase / 2-oxoglutarate reductase: EJ103_12775.
* L-Serine <=> O-Acetyl-L-serine. L-Serine + Acetyl-CoA <=> O-Acetyl-L-serine + CoA (R00586, EC 2.3.1.30). Catalysed by serine O-acetyltransferase: cysE (EJ103_12895).
* Hydrogen sulfide + O-Acetyl-L-serine <=> Acetate + L-Cysteine. O-Acetyl-L-serine + Hydrogen sulfide <=> L-Cysteine + Acetate (R00897, EC 2.5.1.47). Catalysed by cysteine synthase: cysK (EJ103_06070).
* L-Serine <=> 5,10-Methylenetetrahydromethanopterin. L-Serine + 5,6,7,8-Tetrahydromethanopterin <=> 5,10-Methylenetetrahydromethanopterin + Glycine + H2O (R09099, EC 2.1.2.1). Catalysed by glycine hydroxymethyltransferase: EJ103_03685.
* 2-Phospho-D-glycerate <=> 3-Phospho-D-glycerate (R01518, EC 5.4.2.12). Catalysed by 2,3-bisphosphoglycerate-independent phosphoglycerate mutase: EJ103_14420.
* Homogentisate <=> 4-Maleylacetoacetate. Homogentisate + Oxygen <=> 4-Maleylacetoacetate (R02519, EC 1.13.11.5). Catalysed by homogentisate 1,2-dioxygenase: EJ103_17600.
* 4-Maleylacetoacetate <=> 4-Fumarylacetoacetate (R03181, EC 5.2.1.2). Catalysed by maleylacetoacetate isomerase: maiA (EJ103_17605).
* S-(Hydroxymethyl)glutathione <=> S-Formylglutathione. S-(Hydroxymethyl)glutathione + NAD+ <=> S-Formylglutathione + NADH + H+ (R06983, EC 1.1.1.284). Catalysed by S-(hydroxymethyl)glutathione dehydrogenase / alcohol dehydrogenase: EJ103_07640.
* S-Formylglutathione <=> Formate. S-Formylglutathione + H2O <=> Formate + Glutathione (R00527, EC 3.1.2.12). Catalysed by S-formylglutathione hydrolase: fghA (EJ103_07635).
* L-Aspartate 4-semialdehyde <=> (2S,4S)-4-Hydroxy-2,3,4,5-tetrahydrodipicolinate. L-Aspartate 4-semialdehyde + Pyruvate <=> (2S,4S)-4-Hydroxy-2,3,4,5-tetrahydrodipicolinate + H2O (R10147, EC 4.3.3.7). Catalysed by 4-hydroxy-tetrahydrodipicolinate synthase: dapA (EJ103_17265).
* 3-Hydroxypimeloyl-CoA <=> 3-Oxopimeloyl-CoA. 3-Hydroxypimeloyl-CoA + NAD+ <=> 3-Oxopimeloyl-CoA + NADH + H+ (R05305, EC 1.1.1.35). Catalysed by 3-hydroxyacyl-CoA dehydrogenase / enoyl-CoA hydratase / 3-hydroxybutyryl-CoA epimerase: fadJ; 3-hydroxyacyl-CoA dehydrogenase / enoyl-CoA hydratase / 3-hydroxybutyryl-CoA epimerase / enoyl-CoA isomerase: fadB.
* 3-Oxopimeloyl-CoA <=> Glutaryl-CoA. 3-Oxopimeloyl-CoA + CoA <=> Glutaryl-CoA + Acetyl-CoA (R05586, EC 2.3.1.16). Catalysed by acetyl-CoA acyltransferase: fadA, fadI.
* 5-Hydroxyisourate <=> 5-Hydroxy-2-oxo-4-ureido-2,5-dihydro-1H-imidazole-5-carboxylate. 5-Hydroxyisourate + H2O <=> 5-Hydroxy-2-oxo-4-ureido-2,5-dihydro-1H-imidazole-5-carboxylate (R06601, EC 3.5.2.17). Catalysed by 5-hydroxyisourate hydrolase: uraH (EJ103_18795).
* (S)-Allantoin <=> Allantoate. (S)-Allantoin + H2O <=> Allantoate (R02425, EC 3.5.2.5). Catalysed by allantoinase: puuE (EJ103_18810).
* 3'-Phosphoadenylyl sulfate <=> Adenylyl sulfate. 3'-Phosphoadenylyl sulfate + H2O <=> Adenylyl sulfate + Orthophosphate (R00508, EC 3.1.3.7). Catalysed by 3'(2'), 5'-bisphosphate nucleotidase: cysQ (EJ103_00740), cysQ (EJ103_01240).
* O-Succinyl-L-homoserine + Hydrogen sulfide <=> L-Homocysteine + Succinate (R01288, EC 2.5.1.48). Catalysed by cystathionine gamma-synthase: metB (EJ103_01610).
* Thiosulfate <=> Sulfite. Thiosulfate + Cyanide ion <=> Sulfite + Thiocyanate (R01931, EC 2.8.1.1). Catalysed by thiosulfate sulfurtransferase: glpE (EJ103_03905).
* D-Glucose 1-phosphate <=> UDP-glucose. UTP + D-Glucose 1-phosphate <=> Diphosphate + UDP-glucose (R00289, EC 2.7.7.9). Catalysed by UTP--glucose-1-phosphate uridylyltransferase: galU (EJ103_02290), galU (EJ103_06770), galU (EJ103_12345).
* O-Phospho-L-serine <=> L-Serine. O-Phospho-L-serine + H2O <=> L-Serine + Orthophosphate (R00582, EC 3.1.3.3). Catalysed by phosphoserine phosphatase: serB (EJ103_12800).
* Ethanol <=> Acetaldehyde. Ethanol + NAD+ <=> Acetaldehyde + NADH + H+ (R00754, EC 1.1.1.1). Catalysed by S-(hydroxymethyl)glutathione dehydrogenase / alcohol dehydrogenase: EJ103_07640.
* beta-D-Glucose <=> beta-D-Glucose 6-phosphate. ATP + beta-D-Glucose <=> ADP + beta-D-Glucose 6-phosphate (R01600, EC 2.7.1.2). Catalysed by glucokinase: glk (EJ103_07230).
* alpha-D-Glucose <=> alpha-D-Glucose 6-phosphate. ATP + alpha-D-Glucose <=> ADP + alpha-D-Glucose 6-phosphate (R01786, EC 2.7.1.2). Catalysed by glucokinase: glk.
* Pyridoxamine <=> Pyridoxal. Pyridoxamine + H2O + Oxygen <=> Pyridoxal + Ammonia + Hydrogen peroxide (R01710, EC 1.4.3.5). Catalysed by pyridoxamine 5'-phosphate oxidase: pdxH (EJ103_12815).
* Pyridoxine <=> Pyridoxal. Pyridoxine + Oxygen <=> Pyridoxal + Hydrogen peroxide (R01711, EC 1.4.3.5). Catalysed by pyridoxamine 5'-phosphate oxidase: pdxH.
* L-Homoserine <=> O-Phospho-L-homoserine. ATP + L-Homoserine <=> ADP + O-Phospho-L-homoserine (R01771, EC 2.7.1.39). Catalysed by homoserine kinase: EJ103_03675.
* O-Phospho-L-homoserine <=> L-Threonine. O-Phospho-L-homoserine + H2O <=> L-Threonine + Orthophosphate (R01466, EC 4.2.3.1). Catalysed by threonine synthase: EJ103_03680.
* L-Homoserine <=> O-Succinyl-L-homoserine. Succinyl-CoA + L-Homoserine <=> CoA + O-Succinyl-L-homoserine (R01777, EC 2.3.1.46). Catalysed by homoserine O-succinyltransferase/O-acetyltransferase: metA (EJ103_04430).
* 7-Methyl-3-oxo-6-octenoyl-CoA <=> 5-Methylhex-4-enoyl-CoA + Acetyl-CoA. 7-Methyl-3-oxo-6-octenoyl-CoA + CoA <=> 5-Methylhex-4-enoyl-CoA + Acetyl-CoA (R08091, EC 2.3.1.16). Catalysed by acetyl-CoA acyltransferase: fadA, fadI.
* (2E)-5-Methylhexa-2,4-dienoyl-CoA <=> 3-Hydroxy-5-methylhex-4-enoyl-CoA. (2E)-5-Methylhexa-2,4-dienoyl-CoA + H2O <=> 3-Hydroxy-5-methylhex-4-enoyl-CoA (R08093, EC 4.2.1.17). Catalysed by 3-hydroxyacyl-CoA dehydrogenase / enoyl-CoA hydratase / 3-hydroxybutyryl-CoA epimerase: fadJ; 3-hydroxyacyl-CoA dehydrogenase / enoyl-CoA hydratase / 3-hydroxybutyryl-CoA epimerase / enoyl-CoA isomerase: fadB.
* 3-Hydroxy-5-methylhex-4-enoyl-CoA <=> 5-Methyl-3-oxo-4-hexenoyl-CoA. 3-Hydroxy-5-methylhex-4-enoyl-CoA + NAD+ <=> 5-Methyl-3-oxo-4-hexenoyl-CoA + NADH + H+ (R08094, EC 1.1.1.35). Catalysed by 3-hydroxyacyl-CoA dehydrogenase / enoyl-CoA hydratase / 3-hydroxybutyryl-CoA epimerase: fadJ; 3-hydroxyacyl-CoA dehydrogenase / enoyl-CoA hydratase / 3-hydroxybutyryl-CoA epimerase / enoyl-CoA isomerase: fadB.
* 5-Methyl-3-oxo-4-hexenoyl-CoA <=> 3-Methylcrotonyl-CoA. 5-Methyl-3-oxo-4-hexenoyl-CoA + CoA <=> 3-Methylcrotonyl-CoA + Acetyl-CoA (R08095, EC 2.3.1.16). Catalysed by acetyl-CoA acyltransferase: fadA, fadI.
* O-Phospho-L-serine <=> 3-Phosphonooxypyruvate. O-Phospho-L-serine + 2-Oxoglutarate <=> 3-Phosphonooxypyruvate + L-Glutamate (R04173, EC 2.6.1.52). Catalysed by phosphoserine aminotransferase: serC (EJ103_07840).
* Chloroacetic acid <=> Glycolate. Chloroacetic acid + H2O <=> Glycolate + Hydrochloric acid (R05287, EC 3.8.1.2). Catalysed by 2-haloacid dehalogenase: EJ103_06590.
* trans-3-Chloro-2-propene-1-ol <=> trans-3-Chloroallyl aldehyde. trans-3-Chloro-2-propene-1-ol + NAD+ <=> trans-3-Chloroallyl aldehyde + NADH + H+ (R05233, EC 1.1.1.1). Catalysed by S-(hydroxymethyl)glutathione dehydrogenase / alcohol dehydrogenase: EJ103_07640.
* cis-3-Chloro-2-propene-1-ol <=> cis-3-Chloroallyl aldehyde. cis-3-Chloro-2-propene-1-ol + NAD+ <=> cis-3-Chloroallyl aldehyde + NADH + H+ (R05234, EC 1.1.1.1). Catalysed by S-(hydroxymethyl)glutathione dehydrogenase / alcohol dehydrogenase: EJ103_07640.
* Benzoylacetyl-CoA <=> Benzoyl-CoA. Benzoylacetyl-CoA + CoA <=> Benzoyl-CoA + Acetyl-CoA (R05506, EC 2.3.1.16). Catalysed by acetyl-CoA acyltransferase: fadA, fadI.
* Phenylpropanoate <=> cis-3-(Carboxy-ethyl)-3,5-cyclo-hexadiene-1,2-diol. Phenylpropanoate + Oxygen + NADH + H+ <=> cis-3-(Carboxy-ethyl)-3,5-cyclo-hexadiene-1,2-diol + NAD+ (R06782, EC 1.14.12.19). Catalysed by 3-phenylpropionate/trans-cinnamate dioxygenase ferredoxin reductase component: EJ103_09330.
* 1-Hydroxymethylnaphthalene <=> 1-Naphthaldehyde. 1-Hydroxymethylnaphthalene + NAD+ <=> 1-Naphthaldehyde + NADH + H+ (R06917, EC 1.1.1.1). Catalysed by S-(hydroxymethyl)glutathione dehydrogenase / alcohol dehydrogenase: EJ103_07640.
* (2-Naphthyl)methanol <=> 2-Naphthaldehyde. (2-Naphthyl)methanol + NAD+ <=> 2-Naphthaldehyde + NADH + H+ (R06927, EC 1.1.1.1). Catalysed by S-(hydroxymethyl)glutathione dehydrogenase / alcohol dehydrogenase: EJ103_07640.
* Trinitrotoluene <=> 4-Hydroxylamino-2,6-dinitrotoluene. Trinitrotoluene + 2 NADPH + 2 H+ <=> 4-Hydroxylamino-2,6-dinitrotoluene + 2 NADP+ + H2O (R08014, EC 1.-.-.-). Catalysed by N-ethylmaleimide reductase: EJ103_06445.
* Trinitrotoluene <=> 4-Hydroxylamino-2,6-dinitrotoluene. Trinitrotoluene + 2 NADH + 2 H+ <=> 4-Hydroxylamino-2,6-dinitrotoluene + 2 NAD+ + H2O (R08017, EC 1.-.-.-). Catalysed by N-ethylmaleimide reductase: EJ103_06445.
* Trinitrotoluene <=> 2-Hydroxylamino-4,6-dinitrotoluene. Trinitrotoluene + 2 NADH + 2 H+ <=> 2-Hydroxylamino-4,6-dinitrotoluene + 2 NAD+ + H2O (R08042, EC 1.-.-.-). Catalysed by N-ethylmaleimide reductase: EJ103_06445.
* scyllo-Inositol <=> 2,4,6/3,5-Pentahydroxycyclohexanone. scyllo-Inositol + NADP+ <=> 2,4,6/3,5-Pentahydroxycyclohexanone + NADPH + H+ (R09954, EC 1.1.1.-). Catalysed by scyllo-inositol 2-dehydrogenase (NADP+): EJ103_18275.
* 3,24-Dioxocholest-4-en-26-oyl-CoA <=> 3-Oxochol-4-en-24-oyl-CoA. 3,24-Dioxocholest-4-en-26-oyl-CoA + CoA <=> 3-Oxochol-4-en-24-oyl-CoA + Propanoyl-CoA (R13467, EC 2.3.1.16). Catalysed by acetyl-CoA acyltransferase: fadA, fadI.
* 3,22-Dioxochol-4-en-24-oyl-CoA <=> 3-Oxopregnene-20-carboxyl-CoA. 3,22-Dioxochol-4-en-24-oyl-CoA + CoA <=> 3-Oxopregnene-20-carboxyl-CoA + Acetyl-CoA (R13471, EC 2.3.1.16). Catalysed by acetyl-CoA acyltransferase: fadA, fadI.
* 3-[(3aS,4S,5R,7aS)-5-Hydroxy-7a-methyl-1-oxooctahydro-1H-inden-4-yl]-3-oxopropanoyl-CoA <=> (3aS,4S,5R,7aS)-5-Hydroxy-7a-methyl-1-oxooctahydro-1H-indene-4-carboxyl-CoA + Acetyl-CoA. 3-[(3aS,4S,5R,7aS)-5-Hydroxy-7a-methyl-1-oxooctahydro-1H-inden-4-yl]-3-oxopropanoyl-CoA + CoA <=> (3aS,4S,5R,7aS)-5-Hydroxy-7a-methyl-1-oxooctahydro-1H-indene-4-carboxyl-CoA + Acetyl-CoA (R13479, EC 2.3.1.16). Catalysed by acetyl-CoA acyltransferase: fadA, fadI.
* 9-Carboxy-6-methyl-3,7-dioxononanoyl-CoA <=> 7-Carboxy-4-methyl-5-oxoheptanoyl-CoA. 9-Carboxy-6-methyl-3,7-dioxononanoyl-CoA + CoA <=> 7-Carboxy-4-methyl-5-oxoheptanoyl-CoA + Acetyl-CoA (R13483, EC 2.3.1.16). Catalysed by acetyl-CoA acyltransferase: fadA, fadI.

[Modules complete in this genome]
* Pentose phosphate pathway, oxidative phase, glucose-6P => ribulose-5P (M00006)
* Pentose phosphate pathway, non-oxidative phase, fructose-6P => ribose-5P (M00007)
* Entner-Doudoroff pathway, glucose-6P => glyceraldehyde-3P + pyruvate (M00008)
* Assimilatory sulfate reduction, sulfate => H2S (M00176)
* Phosphate acetyltransferase-acetate kinase pathway, acetyl-CoA => acetate (M00579)
* Methylcitrate cycle (M00982)
